Organism: Rattus norvegicus
Category: Metabolic
Propagated by homology from PW017141

Description:
A triglyceride (TG, triacylglycerol, TAG, or triacylglyceride) is an ester derived from glycerol and three fatty acids. Triglycerides are the main constituents of body fat in humans and other animals, as well as vegetable fat. They are also present in the blood to enable the bidirectional transference of adipose fat and blood glucose from the liver, and are a major component of human skin oils (Wikipedia). De novo biosynthesis of triglycerides is also known as the phosphatidic acid pathway, and it is mainly associated with the liver and adipose tissue. All membrane-localized enzymes are coloured dark green in the image. First, dihydroxyacetone phosphate (or glycerone phosphate) from glycolysis is used by the cytosolic enzyme glycerol-3-phosphate dehydrogenase [NAD(+)] to synthesize sn-glycerol 3-phosphate. Second, the mitochondrial outer membrane enzyme glycerol-3-phosphate acyltransferase esterifies an acyl-group to the sn-1 position of sn-glycerol 3-phosphate to form 1-acyl-sn-glycerol 3-phosphate (lysophosphatidic acid or LPA). The next three steps are localized to the endoplasmic reticulum membrane. The enzyme 1-acyl-sn-glycerol-3-phosphate acyltransferase converts LPA into phosphatidic acid (1,2-diacyl-sn-glycerol 3-phosphate) by esterifying an acyl-group to the sn-2 position of the glycerol backbone. Next, magnesium-dependent phosphatidate phosphatase catalyzes the conversion of phosphatidic acid into diacylglycerol. Last, the enzyme diacylglycerol O-acyltransferase synthesizes triacylglycerol from diacylglycerol and a fatty acyl-CoA.

Proteins:
Glycerol-3-phosphate dehydrogenase [NAD(+)] (Gpd1l, D3ZAP9); Glycerol-3-phosphate acyltransferase 2, mitochondrial (Gpat2, D3ZI76); 1-acylglycerol-3-phosphate O-acyltransferase 1; Lipin 2; Diacylglycerol O-acyltransferase 1 (Dgat1, Q9ERM3)

Metabolites:
Coenzyme A; DG(14:0/16:0/0:0); Dihydroxyacetone phosphate; Docosadienoyl-CoA; Glycerol 3-phosphate; Hydrogen Ion; LPA(14:0/0:0); NAD; NADH; PA(14:0/16:0); Palmityl-CoA; Phosphate; TG(14:0/16:0/22:2(13Z,16Z)); Tetradecanoyl-CoA; Water

Steps:
1. NADH + Dihydroxyacetone phosphate + Hydrogen Ion => NAD + Glycerol 3-phosphate; enzyme: Glycerol-3-phosphate dehydrogenase [NAD(+)], cytoplasmic (Gpd1l)
2. Tetradecanoyl-CoA + Glycerol 3-phosphate => Coenzyme A + LPA(14:0/0:0); enzyme: Glycerol-3-phosphate acyltransferase 2, mitochondrial (Gpat2)
3. Transport: LPA(14:0/0:0) [Mitochondrial Outer Membrane] => LPA(14:0/0:0) [Endoplasmic Reticulum Membrane]
4. Palmityl-CoA + LPA(14:0/0:0) => Coenzyme A + PA(14:0/16:0); enzyme: 1-acylglycerol-3-phosphate O-acyltransferase 1
5. Water + PA(14:0/16:0) => DG(14:0/16:0/0:0) + Phosphate; enzyme: Lipin 2
6. DG(14:0/16:0/0:0) + Docosadienoyl-CoA => Coenzyme A + TG(14:0/16:0/22:2(13Z,16Z)); enzyme: Diacylglycerol O-acyltransferase (Dgat1)

Linked pathways:
Glycolysis via Dihydroxyacetone phosphate

Pathway: De Novo Triacylglycerol Biosynthesis TG(14:0/16:0/22:2(13Z,16Z)) (SMP0088018, PW089037)